Organism: Mus musculus
Category: Metabolic

Summary
A triglyceride (TG, triacylglycerol, TAG, or triacylglyceride) is an ester derived from glycerol and three fatty acids. Triglycerides are the main constituents of body fat in humans and other animals, as well as vegetable fat. They are also present in the blood to enable the bidirectional transference of adipose fat and blood glucose from the liver, and are a major component of human skin oils (Wikipedia). De novo biosynthesis of triglycerides is also known as the phosphatidic acid pathway, and it is mainly associated with the liver and adipose tissue. All membrane-localized enzymes are coloured dark green in the image. First, dihydroxyacetone phosphate (or glycerone phosphate) from glycolysis is used by the cytosolic enzyme glycerol-3-phosphate dehydrogenase [NAD(+)] to synthesize sn-glycerol 3-phosphate. Second, the mitochondrial outer membrane enzyme glycerol-3-phosphate acyltransferase esterifies an acyl-group to the sn-1 position of sn-glycerol 3-phosphate to form 1-acyl-sn-glycerol 3-phosphate (lysophosphatidic acid or LPA). The next three steps are localized to the endoplasmic reticulum membrane. The enzyme 1-acyl-sn-glycerol-3-phosphate acyltransferase converts LPA into phosphatidic acid (1,2-diacyl-sn-glycerol 3-phosphate) by esterifying an acyl-group to the sn-2 position of the glycerol backbone. Next, magnesium-dependent phosphatidate phosphatase catalyzes the conversion of phosphatidic acid into diacylglycerol. Last, the enzyme diacylglycerol O-acyltransferase synthesizes triacylglycerol from diacylglycerol and a fatty acyl-CoA.

Proteins
Diacylglycerol O-acyltransferase 1 (Dgat1, Q9Z2A7); Glycerol-3-phosphate acyltransferase 1, mitochondrial (Gpam, Q61586); Phosphatidate phosphatase LPIN1 (Lpin1, Q91ZP3); 1-acyl-sn-glycerol-3-phosphate acyltransferase beta (Agpat2, Q8K3K7); Glycerol-3-phosphate dehydrogenase [NAD(+)], cytoplasmic (Gpd1, P13707)

Metabolites
Coenzyme A; DG(14:1(9Z)/18:1(9Z)/0:0); Dihomo-gamma-Linolenoyl-CoA; Dihydroxyacetone phosphate; Glycerol 3-phosphate; Hydrogen Ion; LPA(14:1(9Z)/0:0); Myristoleoyl-CoA; NAD; NADH; Oleoyl-CoA; PA(14:1(9Z)/18:1(9Z)); Phosphate; TG(14:1(9Z)/18:1(9Z)/20:3(8Z,11Z,14Z)); Water

Steps
1. NADH + Dihydroxyacetone phosphate + Hydrogen Ion => NAD + Glycerol 3-phosphate; catalysed by Glycerol-3-phosphate dehydrogenase [NAD(+)], cytoplasmic (Gpd1)
2. Myristoleoyl-CoA + Glycerol 3-phosphate => Coenzyme A + LPA(14:1(9Z)/0:0); catalysed by Glycerol-3-phosphate acyltransferase 1, mitochondrial (Gpam)
3. Transport: LPA(14:1(9Z)/0:0) [Mitochondrial Outer Membrane] => LPA(14:1(9Z)/0:0) [Endoplasmic Reticulum Membrane]
4. Oleoyl-CoA + LPA(14:1(9Z)/0:0) => Coenzyme A + PA(14:1(9Z)/18:1(9Z)); catalysed by 1-acyl-sn-glycerol-3-phosphate acyltransferase beta (Agpat2)
5. Water + PA(14:1(9Z)/18:1(9Z)) => DG(14:1(9Z)/18:1(9Z)/0:0) + Phosphate; catalysed by Phosphatidate phosphatase LPIN1 (Lpin1)
6. Dihomo-gamma-Linolenoyl-CoA + DG(14:1(9Z)/18:1(9Z)/0:0) => Coenzyme A + TG(14:1(9Z)/18:1(9Z)/20:3(8Z,11Z,14Z)); catalysed by Diacylglycerol O-acyltransferase 1 (Dgat1)

Linked pathways
Glycolysis via Dihydroxyacetone phosphate

Pathway: De Novo Triacylglycerol Biosynthesis TG(14:1(9Z)/18:1(9Z)/20:3(8Z,11Z,14Z)) (SMP0064499, PW065509)